Galactose metabolism - Stutzerimonas stutzeri ATCC 17588 = LMG 11199
KEGG pathway psz00052
Organism: Stutzerimonas stutzeri ATCC 17588 = LMG 11199 (Prokaryotes > Bacteria > other Gammaproteobacteria > Stutzerimonas)
Derived from the reference map by orthology, which does not show that the pathway is active here.
Class: Metabolism > Carbohydrate metabolism

## UDP-Galf biosynthesis, UDP-Glc => UDP-Galf (module M01004, complete in this genome)
1. UDP-glucose <=> UDP-alpha-D-galactose (R00291, EC 5.1.3.2). Catalysed by UDP-glucose 4-epimerase: galE (PSTAB_2932), PSTAB_0702.
2. UDP-alpha-D-galactose <=> UDP-alpha-D-galactofuranose (R00505, EC 5.4.99.9). Catalysed by UDP-galactopyranose mutase: PSTAB_2930.

## Further reactions
* D-Tagatose 6-phosphate <=> D-Tagatose 1,6-bisphosphate. D-Tagatose 6-phosphate + ATP <=> D-Tagatose 1,6-bisphosphate + ADP (R03236, EC 2.7.1.11). Catalysed by 6-phosphofructokinase 2: PSTAB_2302.
* D-Tagatose 6-phosphate <=> D-Tagatose 1,6-bisphosphate. CTP + D-Tagatose 6-phosphate <=> CDP + D-Tagatose 1,6-bisphosphate (R03237, EC 2.7.1.11). Catalysed by 6-phosphofructokinase 2: PSTAB_2302.
* D-Tagatose 6-phosphate <=> D-Tagatose 1,6-bisphosphate. UTP + D-Tagatose 6-phosphate <=> UDP + D-Tagatose 1,6-bisphosphate (R03238, EC 2.7.1.11). Catalysed by 6-phosphofructokinase 2: PSTAB_2302.
* D-Tagatose 6-phosphate <=> D-Tagatose 1,6-bisphosphate. ITP + D-Tagatose 6-phosphate <=> IDP + D-Tagatose 1,6-bisphosphate (R03239, EC 2.7.1.11). Catalysed by 6-phosphofructokinase 2: PSTAB_2302.
* alpha-D-Glucose <=> alpha-D-Glucose 6-phosphate. ATP + alpha-D-Glucose <=> ADP + alpha-D-Glucose 6-phosphate (R01786, EC 2.7.1.2). Catalysed by glucokinase: PSTAB_2341, PSTAB_3471.
* Sucrose => D-Glucose + D-Fructose. Sucrose + H2O <=> D-Fructose + D-Glucose (R00801, EC 3.2.1.20). Catalysed by alpha-glucosidase: PSTAB_0527, PSTAB_3449.
* D-Glucose 1-phosphate <=> UDP-glucose. UTP + D-Glucose 1-phosphate <=> Diphosphate + UDP-glucose (R00289, EC 2.7.7.9). Catalysed by UTP--glucose-1-phosphate uridylyltransferase: galU (PSTAB_2001).
* D-Glucose 1-phosphate <=> alpha-D-Glucose 6-phosphate (R00959, EC 5.4.2.2). Catalysed by phosphoglucomutase: PSTAB_4134; phosphomannomutase / phosphoglucomutase: PSTAB_0506.

## Modules complete in this genome
* UDP-Galf biosynthesis, UDP-Glc => UDP-Galf (M01004)
